Aminobenzoate degradation in Gardnerella vaginalis
Subsystem of 2702.482 (emmamglass/bacterialvaginosis_interactions), a genome-scale metabolic model of Gardnerella vaginalis. It holds 4 reactions and 3 genes.
The model file names no subsystems; reactions are grouped by the subsystem or pathway that their identifiers have in BiGG, VMH, KEGG or MetaCyc, so a group may be only a fragment of its pathway.
Gene identifiers with a prefix, such as phr:C6569_00880, appear to be sequence matches in KEGG and can belong to other species.

1. nitrosobenzene:NADP+ oxidoreductase (rxn31962_c), EC 1.7.1.-
   Nitrobenzol + NADPH + H+ <-> Nitrosobenzene + H2O + NADP  (cytosol)
   Genes: ag:AAK26512

2. hydroxylaminobenzene:NADP+ oxidoreductase (rxn32220_c), EC 1.7.1.-
   NADPH + H+ + Nitrosobenzene <-> N-Hydroxyarylamine + NADP  (cytosol)
   Genes: ag:AAK26512

3. vanillin:NAD oxidoreductase (rxn03969_c), EC 1.2.1.67
   Vanillin + H2O + NAD <-> Vanillate + NADH + 2 H+  (cytosol)
   Genes: phr:C6569_00880

4. Acylamide aminohydrolase (rxn03869_c), EC 3.5.1.4
   Benzamide + H2O -> Benzoate + NH3  (cytosol)
   Genes: lagg:B0E33_10030

Genes: ag:AAK26512, phr:C6569_00880, lagg:B0E33_10030